A KEGG organism pathway
Organism: Salmonella enterica subsp. enterica serovar Bareilly (Prokaryotes > Bacteria > Enterobacteria > Salmonella)
Genes are placed on KEGG's reference pathway by orthology. The organism may not use every step.

[Reactions]
  D-Ornithine => Putrescine. D-Ornithine <=> Putrescine + CO2 (R12304, EC 4.1.1.116). Catalysed by D-ornithine/D-lysine decarboxylase: SEEB0189_007775.
  L-Arginine <=> D-Arginine (R00567, EC 5.1.1.10). Catalysed by amino-acid racemase: SEEB0189_005045.
  L-Alanine <=> D-Alanine (R00401, EC 5.1.1.1). Catalysed by alanine racemase: SEEB0189_010480, alr (SEEB0189_021210).
  D-Alanine => D-Alanyl-D-alanine. ATP + 2 D-Alanine <=> ADP + Orthophosphate + D-Alanyl-D-alanine (R01150, EC 6.3.2.4). Catalysed by D-alanine-D-alanine ligase: SEEB0189_017400, ddl (SEEB0189_018735).
  L-Aspartate <=> D-Aspartate (R00491, EC 5.1.1.13). Catalysed by aspartate racemase: SEEB0189_019815.
  L-Glutamine <=> D-Glutamine (R00579, EC 5.1.1.10). Catalysed by amino-acid racemase: SEEB0189_005045.
  D-Glutamine => D-Glutamate. D-Glutamine + H2O <=> D-Glutamate + Ammonia (R01579, EC 3.5.1.2). Catalysed by glutaminase: SEEB0189_011895.
  D-Glutamate => UDP-N-acetylmuramoyl-L-alanyl-D-glutamate. ATP + UDP-N-acetylmuramoyl-L-alanine + D-Glutamate <=> ADP + Orthophosphate + UDP-N-acetylmuramoyl-L-alanyl-D-glutamate (R02783, EC 6.3.2.9). Catalysed by UDP-N-acetylmuramoylalanine--D-glutamate ligase: murD (SEEB0189_018755).
  N-Acetyl-D-glutamate <=> N-Acetyl-L-glutamate (R13097, EC 5.1.1.25). Catalysed by L-Ala-D/L-Glu epimerase / N-acetyl-D-glutamate racemase: SEEB0189_011100.
  L-Glutamate <=> D-Glutamate (R00260, EC 5.1.1.3). Catalysed by glutamate racemase: SEEB0189_021690.
  L-Serine <=> D-Serine (R00589, EC 5.1.1.10). Catalysed by amino-acid racemase: SEEB0189_005045.
  D-Serine <=> Pyruvate. D-Serine <=> Pyruvate + Ammonia (R00221, EC 4.3.1.18). Catalysed by D-serine dehydratase: SEEB0189_000860.
  L-Ornithine <=> D-Ornithine (R00672, EC 5.1.1.10, 5.1.1.12). Catalysed by ornithine racemase: SEEB0189_007785; amino-acid racemase: SEEB0189_005045.
  D-Phenylalanine => Phenylpyruvate. D-Phenylalanine + H2O + Quinone <=> Phenylpyruvate + Ammonia + Hydroquinone (R01374, EC 1.4.5.1). Catalysed by D-amino-acid dehydrogenase: SEEB0189_010475.
  L-Cysteine <=> D-Cysteine (R00903, EC 5.1.1.10). Catalysed by amino-acid racemase: SEEB0189_005045.
  D-Cysteine => Pyruvate. D-Cysteine + H2O <=> Hydrogen sulfide + Ammonia + Pyruvate (R01874, EC 4.4.1.15). Catalysed by D-cysteine desulfhydrase: SEEB0189_009710.
  LL-2,6-Diaminoheptanedioate <=> meso-2,6-Diaminoheptanedioate (R02735, EC 5.1.1.7). Catalysed by diaminopimelate epimerase: dapF (SEEB0189_022605).
  meso-2,6-Diaminoheptanedioate => L-Lysine. meso-2,6-Diaminoheptanedioate <=> L-Lysine + CO2 (R00451, EC 4.1.1.20). Catalysed by diaminopimelate decarboxylase: SEEB0189_005055.
  L-Lysine <=> D-Lysine (R00460, EC 5.1.1.10). Catalysed by amino-acid racemase: SEEB0189_005045.
  D-Lysine => Cadaverine. D-Lysine <=> Cadaverine + CO2 (R12305, EC 4.1.1.116). Catalysed by D-ornithine/D-lysine decarboxylase: SEEB0189_007775.

Name of this pathway: D-Amino acid metabolism - Salmonella enterica subsp. enterica serovar Bareilly
KEGG pathway seeb00470
Class: Metabolism > Metabolism of other amino acids
